LR_RA (itsamit/BovineGut): Pantothenate and CoA biosynthesis
Organism: an organism or community that the file does not name
24 reactions and 13 genes.
The model file names no subsystems; reactions are grouped by the subsystem or pathway that their identifiers have in BiGG, VMH, KEGG or MetaCyc, so a group may be only a fragment of its pathway.

- PAN + ATP <-> ADP + H+ + 4-phosphopantothenate in the c0ra. ATP:pantothenate 4'-phosphotransferase (EC 2.7.1.33), encoded by fig|6666666.1104744.peg.1434.
- CTP + 4-phosphopantothenate + L-Cysteine -> (R)-4'-Phosphopantothenoyl-L-cysteine + PPi + CMP + 2 H+ in the c0ra. 4 Phosphopantothenate L cysteine ligase (EC 6.3.2.5), encoded by fig|6666666.1104744.peg.1099.
- H+ + (R)-4'-Phosphopantothenoyl-L-cysteine -> CO2 + Phosphopantetheine in the c0ra. N-[(R)-4'-Phosphopantothenoyl]-L-cysteine carboxy-lyase (EC 4.1.1.36), encoded by (fig|6666666.1104744.peg.1099) and (fig|6666666.1104744.peg.1099).
- Phosphopantetheine + ATP <-> PPi + Dephospho-CoA in the c0ra. ATP:pantetheine-4'-phosphate adenylyltransferase (EC 2.7.7.3), encoded by fig|6666666.1104744.peg.4014.
- Dephospho-CoA + ATP -> ADP + CoA + H+ in the c0ra. ATP:dephospho-CoA 3'-phosphotransferase (EC 2.7.1.24), encoded by fig|6666666.1104744.peg.4286.
- H2O + ACP <-> 2 H+ + Phosphopantetheine + apo-ACP in the c0ra. [Acyl-carrier-protein] 4'-pantetheine-phosphohydrolase (EC 3.1.4.14), no gene assigned.
- apo-ACP + CoA <-> Adenosine 3-5-bisphosphate + ACP in the c0ra. CoA:apo-[acyl-carrier-protein] pantetheinephosphotransferase (EC 2.7.8.-, 2.7.8.7), encoded by fig|6666666.1104744.peg.337.
- ATP + L-Cysteine + 4-phosphopantothenate -> PPi + AMP + 2 H+ + (R)-4'-Phosphopantothenoyl-L-cysteine in the c0ra. 4 Phosphopantothenate L cysteine ligase (EC 6.3.2.5, 6.3.2.51), encoded by fig|6666666.1104744.peg.1099.
- H+ + ALCTT + NADPH -> 2,3-Dihydroxy-isovalerate + NADP in the c0ra. 2,3-Dihydroxy-3-methylbutanoate:NADP+ oxidoreductase (isomerizing) (EC 1.1.1.86), encoded by unknown gene.
- 2,3-Dihydroxy-isovalerate -> 3-Methyl-2-oxobutanoate + H2O in the c0ra. 2,3-Dihydroxy-3-methylbutanoate hydro-lyase (EC 4.2.1.9), encoded by fig|6666666.1104744.peg.3111.
- H2O + 3-Methyl-2-oxobutanoate + 5-10-Methylenetetrahydrofolate <-> 2-Dehydropantoate + Tetrahydrofolate in the c0ra. 5 10 Methylenetetrahydrofolate 3 methyl 2 oxobutanoate hydroxymethyltransferase (EC 2.1.2.11), encoded by fig|6666666.1104744.peg.2735 or fig|6666666.1104744.peg.291.
- NADPH + H+ + 2-Dehydropantoate <-> NADP + Pantoate in the c0ra. (R)-Pantoate:NADP+ 2-oxidoreductase (EC 1.1.1.169), no gene assigned.
- PAN + ATP <-> ADP + H+ + 4-phosphopantothenate in the c0lr. ATP:pantothenate 4'-phosphotransferase (EC 2.7.1.33), encoded by fig|6666666.1104740.peg.2191 or fig|6666666.1104740.peg.2191.
- CTP + L-Cysteine + 4-phosphopantothenate -> (R)-4'-Phosphopantothenoyl-L-cysteine + PPi + CMP + 2 H+ in the c0lr. 4 Phosphopantothenate L cysteine ligase (EC 6.3.2.5), encoded by fig|6666666.1104740.peg.898.
- N-Pantothenoylcysteine + ATP <-> ADP + H+ + (R)-4'-Phosphopantothenoyl-L-cysteine in the c0lr. ATP:pantothenate 4'-phosphotransferase (EC 2.7.1.33), encoded by fig|6666666.1104740.peg.2191.
- H+ + (R)-4'-Phosphopantothenoyl-L-cysteine -> CO2 + Phosphopantetheine in the c0lr. N-[(R)-4'-Phosphopantothenoyl]-L-cysteine carboxy-lyase (EC 4.1.1.36), encoded by (fig|6666666.1104740.peg.898) and (fig|6666666.1104740.peg.898).
- Phosphopantetheine + ATP <-> PPi + Dephospho-CoA in the c0lr. ATP:pantetheine-4'-phosphate adenylyltransferase (EC 2.7.7.3), encoded by fig|6666666.1104740.peg.1819.
- Dephospho-CoA + ATP -> ADP + CoA + H+ in the c0lr. ATP:dephospho-CoA 3'-phosphotransferase (EC 2.7.1.24), encoded by fig|6666666.1104740.peg.1062.
- Pantetheine + ATP <-> ADP + H+ + Phosphopantetheine in the c0lr. ATP:pantothenate 4'-phosphotransferase (EC 2.7.1.33, 2.7.1.34), encoded by fig|6666666.1104740.peg.2191.
- H2O + ACP <-> 2 H+ + Phosphopantetheine + apo-ACP in the c0lr. [Acyl-carrier-protein] 4'-pantetheine-phosphohydrolase (EC 3.1.4.14), no gene assigned.
- apo-ACP + CoA -> Adenosine 3-5-bisphosphate + ACP in the c0lr. CoA:apo-[acyl-carrier-protein] pantetheinephosphotransferase (EC 2.7.8.-, 2.7.8.7), encoded by unknown gene.
- ATP + L-Cysteine + 4-phosphopantothenate -> PPi + AMP + 2 H+ + (R)-4'-Phosphopantothenoyl-L-cysteine in the c0lr. 4 Phosphopantothenate L cysteine ligase (EC 6.3.2.5, 6.3.2.51), encoded by fig|6666666.1104740.peg.898.
- H2O + 3-Methyl-2-oxobutanoate + 5-10-Methylenetetrahydrofolate <-> 2-Dehydropantoate + Tetrahydrofolate in the c0lr. 5 10 Methylenetetrahydrofolate 3 methyl 2 oxobutanoate hydroxymethyltransferase (EC 2.1.2.11), encoded by fig|6666666.1104740.peg.1016.
- NADPH + H+ + 2-Dehydropantoate <-> NADP + Pantoate in the c0lr. (R)-Pantoate:NADP+ 2-oxidoreductase (EC 1.1.1.169), no gene assigned.

Genes: fig|6666666.1104744.peg.1099, fig|6666666.1104744.peg.3111, fig|6666666.1104744.peg.4286, fig|6666666.1104744.peg.4014, fig|6666666.1104744.peg.337, fig|6666666.1104744.peg.1434, fig|6666666.1104744.peg.2735, fig|6666666.1104744.peg.291, fig|6666666.1104740.peg.898, fig|6666666.1104740.peg.1062, fig|6666666.1104740.peg.1819, fig|6666666.1104740.peg.2191, fig|6666666.1104740.peg.1016